Glucose Transporter/Exchange in an organism or community that the file does not name
Subsystem of iBif452 (opencobra/cobratoolbox), a genome-scale metabolic model of an organism or community that the file does not name. It holds 1 reaction.

Boundary reactions, extracellular space, enters the system: D-Glucose_C6H12O6.